Tyrosine metabolism in Enterococcus faecalis ERV63
Subsystem of AGORA2 Enterococcus faecalis ERV63, a genome-scale metabolic model of Enterococcus faecalis ERV63, version 2.01. It holds 7 reactions and 14 genes.

1. 3, 4-Dihydroxyphenylethyleneglycol:NAD+ Oxidoreductase, EC 1.1.1.1
   3,4-Dihydroxymandelaldehyde + H+ + NADH <-> 3,4-Dihydroxyphenylethyleneglycol + NAD+  (cytosol)
   Genes: WP_002359028.1 or HMPREF1336_RS10900 or HMPREF1336_RS06280 or WP_002382342.1 or HMPREF1336_RS08245

2. 3-Hydroxy-L-Tyrosine Carboxy-Lyase, EC 4.1.1.28
   L-dopa + H+ -> CO2 + Dopamine  (cytosol)
   Genes: 1134793.3.257.peg

3. prephenate dehydrogenase, EC 1.3.1.12
   NAD+ + Prephenate -> 3-(4-hydroxyphenyl)pyruvate + CO2 + NADH  (cytosol)
   Genes: 1134793.3.903_15.peg

4. Tyrosine Transaminase, EC 2.6.1.1, 2.6.1.5, 2.6.1.57, 2.6.1.9
   2-Oxoglutarate + L-tyrosine <-> 3-(4-hydroxyphenyl)pyruvate + L-glutamate  (cytosol)
   Genes: 1134793.3.1586_16_21.peg or 1134793.3.1586_16_21.peg or 1134793.3.437_21.peg or 1134793.3.649_21.peg

5. PrephenateNADP+ oxidoreductase(decarboxylating), EC 1.3.1.13
   NADP+ + Prephenate -> 3-(4-hydroxyphenyl)pyruvate + CO2 + NADPH  (cytosol)
   Genes: WP_002382322.1 or HMPREF1336_RS08575

6. ATP:[protein]-L-tyrosine O-phosphotransferase (receptor-type)
   ATP + H+ + Protein tyrosine <-> Protein Tyrosine Phosphate + ADP  (cytosol)
   Genes: WP_002382257.1 or WP_002386893.1

7. L-Tyrosine Carboxy-Lyase, EC 4.1.1.25, 4.1.1.28
   H+ + L-tyrosine -> CO2 + Tyramine  (cytosol)
   Genes: 1134793.3.257.peg